657317.3 (emmamglass/PATHGENN): Folate biosynthesis
Organism: Agathobacter rectalis M104/1
7 reactions and 9 genes.
The model file names no subsystems; reactions are grouped by the subsystem or pathway that their identifiers have in BiGG, VMH, KEGG or MetaCyc, so a group may be only a fragment of its pathway.
Identifiers like mpy:Mpsy_0101 are KEGG genes, often of other species, which seem to stand in for this genome's matching genes.

1. Molybdenum Cofactor Biosynthesis Protein 1 (rxn24829_c), EC 4.1.99.18
   H2O + GTP → 8-amino-2,12,12-trihydroxy-4,4a,5a,6,9,10,11,11a,12,12a-decahydro-[1,3,2]dioxaphosphinino[4',5':5,6]pyrano[3,2-g]pteridine 2-oxide + PPi + H+  (cytosol)
   Genes: mpy:Mpsy_0101 or cia:BEN51_07215 or kpf:IX53_07180 or abri:DFR85_10075 or era:ERE_13550 or cbei:LF65_03645

2. Gtp 8,9-Hydrolase (rxn00302_c), EC 3.5.4.16
   H2O + GTP → Formamidopyrimidine nucleoside triphosphate + H+  (cytosol)
   Genes: mpul:BLA55_00305

3. Formamidopyrimidine Nucleoside Triphosphate Amidohydrolase (rxn03419_c), EC 3.5.4.16
   H2O + Formamidopyrimidine nucleoside triphosphate ⇌ 2,5-Diaminopyrimidine nucleoside triphosphate + Formate + H+  (cytosol)
   Genes: mpul:BLA55_00305

4. 2,5-Diaminopyrimidine Nucleoside Triphosphate Mutase (rxn03421_c), EC 3.5.4.16
   2,5-Diaminopyrimidine nucleoside triphosphate ⇌ 2,5-Diamino-6-(5'-triphosphoryl-3',4'-trihydroxy-2'-oxopentyl)- amino-4-oxopyrimidine  (cytosol)
   Genes: mpul:BLA55_00305

5. 2-Amino-4-Hydroxy-6-(Erythro-1,2,3-Trihydroxypropyl) Dihydropteridine Triphosphate Hydrolase (rxn03174_c), EC 3.5.4.16
   2,5-Diamino-6-(5'-triphosphoryl-3',4'-trihydroxy-2'-oxopentyl)- amino-4-oxopyrimidine → H2O + 7,8-Dihydroneopterin 3'-triphosphate  (cytosol)
   Genes: mpul:BLA55_00305

6. 2-Amino-4-Hydroxy-6-(Erythro-1,2,3-Trihydroxypropyl) Dihydropteridine Triphosphate Phosphohydrolase (Alkaline Optimum) (rxn03167_c), EC 3.1.3.1
   7,8-Dihydroneopterin 3'-triphosphate + 3 H2O → Dihydroneopterin + 3 Phosphate + 2 H+  (cytosol)
   Genes: pmo:Pmob_1448

7. 7,8-dihydrofolate synthetase (rxn19488_c), EC 6.3.2.12, 6.3.2.17
   Dihydropteroate + ATP + L-Glutamate → ADP + Phosphate + H+ + Dihydrofolate  (cytosol)
   Genes: era:ERE_06580

Genes: mpy:Mpsy_0101, cia:BEN51_07215, kpf:IX53_07180, abri:DFR85_10075, era:ERE_13550, cbei:LF65_03645, pmo:Pmob_1448, mpul:BLA55_00305, era:ERE_06580